Path2Models BMID000000141051: Glycolysis / Gluconeogenesis
Organism: Burkholderia cenocepacia (strain MC0-3)
41 reactions and 126 genes.
The model assigns no subsystems; reactions are grouped by the KEGG pathway of their KEGG reaction, so a group may be only a fragment of its pathway. Arrows are two-way because the pipeline did not curate directions.

1. D-fructose-1,6-bisphosphate D-glyceraldehyde-3-phosphate-lyase (glycerone-phosphate-forming), EC 4.1.2.13
   D-fructofuranose 1,6-bisphosphate(4-) <-> D-glyceraldehyde 3-phosphate + glycerone phosphate  (intracellular)
   Genes: Bcenmc03_2655 or MetaCyc_GHD9_5205_MONOMER or MetaCyc_GHD9_2727_MONOMER
   KEGG R01068, R01070

2. D-glyceraldehyde-3-phosphate:NAD+ oxidoreductase (phosphorylating), EC 1.2.1.12, 1.2.1.13, 1.2.1.59
   H(+) + NADH(2-) + 3-phosphonato-D-glyceroyl phosphate(4-) <-> D-glyceraldehyde 3-phosphate + NAD(+) + phosphate  (intracellular)
   Genes: Bcenmc03_0606 or MetaCyc_GHD9_628_MONOMER
   KEGG R01061

3. D-glyceraldehyde-3-phosphate aldose-ketose-isomerase, EC 5.3.1.1
   glycerone phosphate <-> D-glyceraldehyde 3-phosphate  (intracellular)
   Genes: Bcenmc03_2275 or MetaCyc_GHD9_2343_MONOMER
   KEGG R01015

4. D-glyceraldehyde-3-phosphate:NADP+ oxidoreductase (phosphorylating), EC 1.2.1.13, 1.2.1.59
   H(+) + 3-phosphonato-D-glyceroyl phosphate(4-) + NADPH <-> NADP(+) + D-glyceraldehyde 3-phosphate + phosphate  (intracellular)
   Genes: Bcenmc03_0606
   KEGG R01063

5. D-glyceraldehyde-3-phosphate:ferredoxin oxidoreductase, EC 1.2.7.5, 1.2.7.6
   2 H(+) + 3-phospho-D-glycerate + 2 reduced ferredoxin <-> 2 oxidized ferredoxin + H2O + D-glyceraldehyde 3-phosphate  (intracellular)
   KEGG R07159

6. pyruvate:ferredoxin 2-oxidoreductase (CoA-acetylating), EC 1.2.7.-, 1.2.7.1
   H(+) + CO(2) + reduced ferredoxin + acetyl-CoA(4-) <-> CoA + oxidized ferredoxin + pyruvate  (intracellular)
   Genes: Bcenmc03_1219 or Bcenmc03_1486 or Bcenmc03_1861 or Bcenmc03_1862 or Bcenmc03_1863 or Bcenmc03_2153 or Bcenmc03_2154 or Bcenmc03_2155 or Bcenmc03_6874 or Bcenmc03_6875 or Bcenmc03_6877
   KEGG R01196

7. pyruvate:thiamin diphosphate acetaldehydetransferase (decarboxylating), EC 1.2.4.1, 2.2.1.6, 4.1.1.1
   H(+) + H(+) + pyruvate + Thiamine diphosphate <-> CO(2) + 2-Hydroxyethyl-ThPP  (intracellular)
   Genes: Bcenmc03_1862 or Bcenmc03_1863 or Bcenmc03_2155 or Bcenmc03_6874 or Bcenmc03_6875 or Bcenmc03_0152 or Bcenmc03_2287 or Bcenmc03_2288 or Bcenmc03_3741 or Bcenmc03_6968 or Bcenmc03_1219 or Bcenmc03_1486 or Bcenmc03_1861 or Bcenmc03_2153 or Bcenmc03_2154 or Bcenmc03_6877 or MetaCyc_GHD9_4218_MONOMER or MetaCyc_GHD9_6961_MONOMER or MetaCyc_GHD9_1911_MONOMER or MetaCyc_GHD9_2214_MONOMER
   KEGG R00014

8. R03270, EC 1.2.4.1
   H(+) + [Dihydrolipoyllysine-residue acetyltransferase] S-acetyldihydrolipoyllysine + Thiamine diphosphate <-> 2-Hydroxyethyl-ThPP + Enzyme N6-(lipoyl)lysine  (intracellular)
   Genes: Bcenmc03_1862 or Bcenmc03_1863 or Bcenmc03_2155 or Bcenmc03_6874 or Bcenmc03_6875 or Bcenmc03_1219 or Bcenmc03_1486 or Bcenmc03_1861 or Bcenmc03_2153 or Bcenmc03_2154 or Bcenmc03_6877
   KEGG R03270

9. enzyme N6-(dihydrolipoyl)lysine:NAD+ oxidoreductase, EC 1.8.1.4
   H(+) + NADH(2-) + Enzyme N6-(lipoyl)lysine <-> dihydrolipoylprotein + NAD(+)  (intracellular)
   Genes: Bcenmc03_1219 or Bcenmc03_1486 or Bcenmc03_2153 or Bcenmc03_1484 or Bcenmc03_1485 or Bcenmc03_1216 or Bcenmc03_1217 or Bcenmc03_1218 or Bcenmc03_1861 or Bcenmc03_1862 or Bcenmc03_1863 or Bcenmc03_2154 or Bcenmc03_2155 or Bcenmc03_6874 or Bcenmc03_6875 or Bcenmc03_6877
   KEGG R07618

10. acetyl-CoA:enzyme N6-(dihydrolipoyl)lysine S-acetyltransferase, EC 2.3.1.12
   dihydrolipoylprotein + acetyl-CoA(4-) <-> CoA + [Dihydrolipoyllysine-residue acetyltransferase] S-acetyldihydrolipoyllysine  (intracellular)
   Genes: Bcenmc03_1861 or Bcenmc03_2154 or Bcenmc03_6877 or Bcenmc03_1219 or Bcenmc03_1486 or Bcenmc03_1862 or Bcenmc03_1863 or Bcenmc03_2153 or Bcenmc03_2155 or Bcenmc03_6874 or Bcenmc03_6875
   KEGG R02569

11. Acetaldehyde:NAD+ oxidoreductase, EC 1.17.1.4, 1.2.1.18, 1.2.1.19, 1.2.1.21, 1.2.1.22, 1.2.1.24, 1.2.1.28, 1.2.1.3, 1.2.1.31, 1.2.1.32, 1.2.1.36, 1.2.1.39, 1.2.1.41, 1.2.1.46, 1.2.1.47, 1.2.1.48, 1.2.1.5, 1.2.1.69, 1.2.1.8, 1.5.1.12
   H2O + acetaldehyde + NAD(+) <-> 2 H(+) + NADH(2-) + acetate  (intracellular)
   Genes: Bcenmc03_0148 or Bcenmc03_2422 or Bcenmc03_4086 or Bcenmc03_4998 or MetaCyc_GHD9_6202_MONOMER or MetaCyc_GHD9_6351_MONOMER or MetaCyc_GHD9_6366_MONOMER or MetaCyc_GHD9_6659_MONOMER or MetaCyc_GHD9_6727_MONOMER or MetaCyc_GHD9_6885_MONOMER or MetaCyc_GHD9_3458_MONOMER or MetaCyc_GHD9_3817_MONOMER or MetaCyc_GHD9_4137_MONOMER or MetaCyc_GHD9_4581_MONOMER or MetaCyc_GHD9_4672_MONOMER or MetaCyc_GHD9_5025_MONOMER or MetaCyc_GHD9_5081_MONOMER or MetaCyc_GHD9_5731_MONOMER or MetaCyc_GHD9_6030_MONOMER or MetaCyc_GHD9_152_MONOMER or MetaCyc_GHD9_1818_MONOMER or MetaCyc_GHD9_2678_MONOMER or MetaCyc_GHD9_3084_MONOMER or MetaCyc_GHD9_3164_MONOMER
   KEGG R00710

12. Acetate:CoA ligase (AMP-forming), EC 6.2.1.1
   diphosphate(3-) + AMP + acetyl-CoA(4-) <-> CoA + acetate + ATP  (intracellular)
   Genes: Bcenmc03_1298 or Bcenmc03_2216 or Bcenmc03_5151 or Bcenmc03_5324 or Bcenmc03_6706 or MetaCyc_GHD9_5234_MONOMER or MetaCyc_GHD9_2278_MONOMER
   KEGG R00235

13. Acetaldehyde:NADP+ oxidoreductase, EC 1.2.1.3, 1.2.1.4, 1.2.1.5
   H2O + NADP(+) + acetaldehyde <-> 2 H(+) + acetate + NADPH  (intracellular)
   Genes: Bcenmc03_0148 or Bcenmc03_2422 or Bcenmc03_4086 or Bcenmc03_4998
   KEGG R00711

14. Acetate:CoA ligase (ADP-forming), EC 6.2.1.13
   CoA + acetate + ATP <-> acetyl-CoA(4-) + ADP + phosphate  (intracellular)
   Genes: Bcenmc03_1298 or Bcenmc03_2216 or Bcenmc03_5151 or Bcenmc03_5324 or Bcenmc03_6706 or MetaCyc_GHD9_5234_MONOMER or MetaCyc_GHD9_2278_MONOMER
   KEGG R00229

15. ethanol:NAD+ oxidoreductase, EC 1.1.1.1, 1.1.1.6, 1.1.1.71, 1.1.1.78
   H(+) + NADH(2-) + acetaldehyde <-> ethanol + NAD(+)  (intracellular)
   Genes: Bcenmc03_2628 or Bcenmc03_3517 or Bcenmc03_4093 or Bcenmc03_5867 or Bcenmc03_5155 or MetaCyc_GHD9_6109_MONOMER or MetaCyc_GHD9_6201_MONOMER or MetaCyc_GHD9_6392_MONOMER or MetaCyc_GHD9_6956_MONOMER or MetaCyc_GHD9_3353_MONOMER or MetaCyc_GHD9_3796_MONOMER or MetaCyc_GHD9_3952_MONOMER or MetaCyc_GHD9_4058_MONOMER or MetaCyc_GHD9_4171_MONOMER or MetaCyc_GHD9_4460_MONOMER or MetaCyc_GHD9_4575_MONOMER or MetaCyc_GHD9_5549_MONOMER or MetaCyc_GHD9_5715_MONOMER or MetaCyc_GHD9_5741_MONOMER or MetaCyc_GHD9_5863_MONOMER or MetaCyc_GHD9_5949_MONOMER or MetaCyc_GHD9_6035_MONOMER or MetaCyc_GHD9_480_MONOMER or MetaCyc_GHD9_631_MONOMER or MetaCyc_GHD9_1249_MONOMER or MetaCyc_GHD9_1361_MONOMER or MetaCyc_GHD9_2381_MONOMER or MetaCyc_GHD9_3194_MONOMER or MetaCyc_GHD9_3246_MONOMER
   KEGG R00754

16. ethanol:cytochrome c oxidoreductase, EC 1.1.2.8
   2 H(+) + 2 ferrocytochrome c + acetaldehyde <-> 2 ferricytochrome c + ethanol  (intracellular)
   Genes: Bcenmc03_5155 or Bcenmc03_2628 or Bcenmc03_3517 or Bcenmc03_4093 or Bcenmc03_5867
   KEGG R05198

17. Ethanol:NADP+ oxidoreductase, EC 1.1.1.1, 1.1.1.184, 1.1.1.191, 1.1.1.2, 1.1.1.21, 1.1.1.215, 1.1.1.263, 1.1.1.265, 1.1.1.283, 1.1.1.71, 1.1.1.72, 1.1.1.79, 1.1.1.91
   H(+) + NADPH + acetaldehyde <-> ethanol + NADP(+)  (intracellular)
   Genes: Bcenmc03_2628 or Bcenmc03_3517 or Bcenmc03_4093 or Bcenmc03_5155 or Bcenmc03_5867
   KEGG R00746

18. ethanol:cytochrome c oxidoreductase, EC 1.1.2.7
   2 H(+) + 2 a reduced cytochrome cL + acetaldehyde <-> ethanol + 2 Cytochrome cL  (intracellular)
   Genes: Bcenmc03_2628 or Bcenmc03_3517 or Bcenmc03_4093 or Bcenmc03_5155 or Bcenmc03_5867
   KEGG R09127

19. (S)-Lactate:NAD+ oxidoreductase, EC 1.1.1.27
   H(+) + NADH(2-) + pyruvate <-> (S)-lactate + NAD(+)  (intracellular)
   Genes: Bcenmc03_5250 or MetaCyc_GHD9_3459_MONOMER or MetaCyc_GHD9_5737_MONOMER
   KEGG R00703

20. GTP:oxaloacetate carboxy-lyase (adding GTP;phosphoenolpyruvate-forming), EC 4.1.1.32
   H(+) + oxaloacetate + GTP <-> CO(2) + GDP(2-) + phosphoenolpyruvate  (intracellular)
   Genes: Bcenmc03_5861 or Bcenmc03_2430 or MetaCyc_GHD9_5943_MONOMER
   KEGG R00431

21. ITP:oxaloacetate carboxy-lyase (adding ITP; phosphoenolpyruvate-forming), EC 4.1.1.32, 4.1.1.49
   H(+) + CO(2) + phosphoenolpyruvate + IDP <-> ITP(3-) + oxaloacetate  (intracellular)
   Genes: Bcenmc03_5861 or Bcenmc03_2430
   KEGG R00726

22. ATP:oxaloacetate carboxy-lyase (transphosphorylating;phosphoenolpyruvate-forming), EC 4.1.1.49
   CO(2) + ADP + phosphoenolpyruvate <-> ATP + oxaloacetate  (intracellular)
   Genes: Bcenmc03_2430 or Bcenmc03_5861
   KEGG R00341

23. ATP:pyruvate 2-O-phosphotransferase, EC 2.7.1.40
   pyruvate + ATP <-> H(+) + ADP + phosphoenolpyruvate  (intracellular)
   Genes: Bcenmc03_2656 or Bcenmc03_1839 or Bcenmc03_2022 or MetaCyc_GHD9_2728_MONOMER
   KEGG R00200

24. 2-phospho-D-glycerate hydro-lyase (phosphoenolpyruvate-forming), EC 4.2.1.11
   H2O + phosphoenolpyruvate <-> 2-phospho-D-glycerate  (intracellular)
   Genes: Bcenmc03_2125 or MetaCyc_GHD9_2184_MONOMER
   KEGG R00658

25. 2-Phospho-D-glycerate 2,3-phosphomutase, EC 5.4.2.1, 5.4.2.4
   3-phospho-D-glycerate <-> 2-phospho-D-glycerate  (intracellular)
   Genes: Bcenmc03_0652 or Bcenmc03_2868 or MetaCyc_GHD9_4417_MONOMER or MetaCyc_GHD9_5061_MONOMER or MetaCyc_GHD9_675_MONOMER or MetaCyc_GHD9_2942_MONOMER
   KEGG R01518

26. D-Fructose-1,6-bisphosphate 1-phosphohydrolase, EC 3.1.3.11
   H2O + D-fructofuranose 1,6-bisphosphate(4-) <-> beta-D-fructofuranose 6-phosphate(2-) + phosphate  (intracellular)
   Genes: Bcenmc03_0973 or MetaCyc_GHD9_1004_MONOMER
   KEGG R00762, R04780

27. alpha-D-Glucose 6-phosphate ketol-isomerase, EC 5.3.1.9
   beta-D-fructofuranose 6-phosphate(2-) <-> alpha-D-glucose 6-phosphate(2-)  (intracellular)
   Genes: Bcenmc03_1940 or MetaCyc_GHD9_1988_MONOMER
   KEGG R02740

28. alpha-D-Glucose 1-phosphate 1,6-phosphomutase, EC 5.4.2.10, 5.4.2.2, 5.4.2.5, 5.4.2.6, 5.4.2.8
   alpha-D-glucose 6-phosphate(2-) <-> alpha-D-glucose 1-phosphate(2-)  (intracellular)
   Genes: Bcenmc03_0863 or MetaCyc_GHD9_887_MONOMER
   KEGG R00959

29. alpha-D-Glucose 6-phosphate ketol-isomerase, EC 5.1.3.15, 5.3.1.9
   alpha-D-glucose 6-phosphate(2-) <-> beta-D-glucose 6-phosphate(2-)  (intracellular)
   Genes: Bcenmc03_1940
   KEGG R02739

30. D-glucose-6-phosphate aldose-ketose-isomerase, EC 5.3.1.9
   beta-D-fructofuranose 6-phosphate(2-) <-> beta-D-glucose 6-phosphate(2-)  (intracellular)
   Genes: Bcenmc03_1940 or MetaCyc_GHD9_1988_MONOMER
   KEGG R00771, R03321

31. ATP:beta-D-glucose 6-phosphotransferase, EC 2.7.1.1, 2.7.1.2
   H(+) + beta-D-glucose 6-phosphate(2-) + ADP <-> beta-D-glucose + ATP  (intracellular)
   Genes: Bcenmc03_0926 or MetaCyc_GHD9_951_MONOMER
   KEGG R01600

32. D-glucose 1-epimerase, EC 5.1.3.3
   beta-D-glucose <-> alpha-D-glucose  (intracellular)
   Genes: Bcenmc03_6331 or Bcenmc03_7038 or MetaCyc_GHD9_615_MONOMER or MetaCyc_GHD9_1339_MONOMER or MetaCyc_GHD9_6413_MONOMER or MetaCyc_GHD9_7125_MONOMER
   KEGG R01602

33. ATP:alpha-D-glucose 6-phosphotransferase, EC 2.7.1.1, 2.7.1.2
   H(+) + alpha-D-glucose 6-phosphate(2-) + ADP <-> ATP + alpha-D-glucose  (intracellular)
   Genes: Bcenmc03_0926
   KEGG R01786

34. alpha-D-Glucose 6-phosphate phosphohydrolase, EC 3.1.3.9
   H2O + alpha-D-glucose 6-phosphate(2-) <-> phosphate + alpha-D-glucose  (intracellular)
   Genes: Bcenmc03_0926
   KEGG R01788

35. Polyphosphate:D-glucose 6-phosphotransferase, EC 2.7.1.63
   an oligophosphate + alpha-D-glucose <-> an oligophosphate + alpha-D-glucose 6-phosphate(2-)  (intracellular)
   Genes: Bcenmc03_0926
   KEGG R02189

36. Polyphosphate:D-glucose 6-phosphotransferase, EC 2.7.1.63
   beta-D-glucose + an oligophosphate <-> an oligophosphate + beta-D-glucose 6-phosphate(2-)  (intracellular)
   Genes: Bcenmc03_0926
   KEGG R02187

37. ADP:D-glucose 6-phosphotransferase, EC 2.7.1.147
   H(+) + AMP + beta-D-glucose 6-phosphate(2-) <-> beta-D-glucose + ADP  (intracellular)
   Genes: Bcenmc03_0926
   KEGG R09086

38. ADP:D-glucose 6-phosphotransferase, EC 2.7.1.147
   H(+) + AMP + alpha-D-glucose 6-phosphate(2-) <-> ADP + alpha-D-glucose  (intracellular)
   Genes: Bcenmc03_0926
   KEGG R09085

39. ATP:D-fructose-6-phosphate 1-phosphotransferase, EC 2.7.1.11
   H(+) + D-fructofuranose 1,6-bisphosphate(4-) + ADP <-> ATP + beta-D-fructofuranose 6-phosphate(2-)  (intracellular)
   Genes: Bcenmc03_0973
   KEGG R00756, R04779

40. ADP:D-fructose-6-phosphate 1-phosphotransferase, EC 2.7.1.146
   H(+) + AMP + D-fructofuranose 1,6-bisphosphate(4-) <-> ADP + beta-D-fructofuranose 6-phosphate(2-)  (intracellular)
   Genes: Bcenmc03_0973
   KEGG R05805, R09084

41. ATP:3-phospho-D-glycerate 1-phosphotransferase, EC 2.7.2.3
   3-phosphonato-D-glyceroyl phosphate(4-) + ADP <-> 3-phospho-D-glycerate + ATP  (intracellular)
   Genes: Bcenmc03_2657 or MetaCyc_GHD9_2729_MONOMER
   KEGG R01512